A KEGG organism pathway
Organism: Candidatus Competibacteraceae bacterium Lyne_18-Q3-R50-59_BATAC.383_cln (Prokaryotes > Bacteria > other Gammaproteobacteria > unclassified Gammaproteobacteria)
The steps and any description are KEGG's general ones. This genome's genes are matched to them by orthology.
Only part of this genome's gene assignments is listed here.

[Reaction sequence 1 (genes listed for only part of it)]
1) Acetyl-[acyl-carrier protein] + Malonyl-[acyl-carrier protein] => Acetoacetyl-[acp]. Acetyl-[acyl-carrier protein] + Malonyl-[acyl-carrier protein] <=> Acetoacetyl-[acp] + CO2 + Acyl-carrier protein (R04355, EC 2.3.1.179). Catalysed by 3-oxoacyl-[acyl-carrier-protein] synthase II: fabF (IPM89_04385).
2) Acetoacetyl-[acp] => (3R)-3-Hydroxybutanoyl-[acyl-carrier protein]. (3R)-3-Hydroxybutanoyl-[acyl-carrier protein] + NADP+ <=> Acetoacetyl-[acp] + NADPH + H+ (R04533, EC 1.1.1.100). Catalysed by 3-oxoacyl-[acyl-carrier protein] reductase: fabG (IPM89_04375).
3) (3R)-3-Hydroxybutanoyl-[acyl-carrier protein] => But-2-enoyl-[acyl-carrier protein]. (3R)-3-Hydroxybutanoyl-[acyl-carrier protein] <=> But-2-enoyl-[acyl-carrier protein] + H2O (R04428, EC 4.2.1.59). Catalysed by 3-hydroxyacyl-[acyl-carrier protein] dehydratase / trans-2-decenoyl-[acyl-carrier protein] isomerase: fabA (IPM89_11330); 3-hydroxyacyl-[acyl-carrier-protein] dehydratase: fabZ (IPM89_07115).
4) But-2-enoyl-[acyl-carrier protein] => Butyryl-[acp]. Reaction R04429 or R04430.
5) Butyryl-[acp] + Malonyl-[acyl-carrier protein] => 3-Oxohexanoyl-[acp]. Butyryl-[acp] + Malonyl-[acyl-carrier protein] <=> 3-Oxohexanoyl-[acp] + CO2 + Acyl-carrier protein (R04952, EC 2.3.1.179). Catalysed by 3-oxoacyl-[acyl-carrier-protein] synthase II: fabF.
6) 3-Oxohexanoyl-[acp] => (3R)-3-Hydroxyhexanoyl-[acyl-carrier protein]. (3R)-3-Hydroxyhexanoyl-[acyl-carrier protein] + NADP+ <=> 3-Oxohexanoyl-[acp] + NADPH + H+ (R04953, EC 1.1.1.100). Catalysed by 3-oxoacyl-[acyl-carrier protein] reductase: fabG.
7) (3R)-3-Hydroxyhexanoyl-[acyl-carrier protein] => trans-Hex-2-enoyl-[acp]. (3R)-3-Hydroxyhexanoyl-[acyl-carrier protein] <=> trans-Hex-2-enoyl-[acp] + H2O (R04954, EC 4.2.1.59). Catalysed by 3-hydroxyacyl-[acyl-carrier protein] dehydratase / trans-2-decenoyl-[acyl-carrier protein] isomerase: fabA; 3-hydroxyacyl-[acyl-carrier-protein] dehydratase: fabZ.
8) trans-Hex-2-enoyl-[acp] => Hexanoyl-[acp]. Reaction R04955 or R04956.
9) Hexanoyl-[acp] + Malonyl-[acyl-carrier protein] => 3-Oxooctanoyl-[acp]. Hexanoyl-[acp] + Malonyl-[acyl-carrier protein] <=> 3-Oxooctanoyl-[acp] + CO2 + Acyl-carrier protein (R04957, EC 2.3.1.179). Catalysed by 3-oxoacyl-[acyl-carrier-protein] synthase II: fabF.
10) 3-Oxooctanoyl-[acp] => (3R)-3-Hydroxyoctanoyl-[acyl-carrier protein]. (3R)-3-Hydroxyoctanoyl-[acyl-carrier protein] + NADP+ <=> 3-Oxooctanoyl-[acp] + NADPH + H+ (R04536, EC 1.1.1.100). Catalysed by 3-oxoacyl-[acyl-carrier protein] reductase: fabG.
11) (3R)-3-Hydroxyoctanoyl-[acyl-carrier protein] => trans-Oct-2-enoyl-[acp]. (3R)-3-Hydroxyoctanoyl-[acyl-carrier protein] <=> trans-Oct-2-enoyl-[acp] + H2O (R04537, EC 4.2.1.59). Catalysed by 3-hydroxyacyl-[acyl-carrier protein] dehydratase / trans-2-decenoyl-[acyl-carrier protein] isomerase: fabA; 3-hydroxyacyl-[acyl-carrier-protein] dehydratase: fabZ.
12) trans-Oct-2-enoyl-[acp] => Octanoyl-[acp]. Reaction R04958 or R04959.
13) Octanoyl-[acp] + Malonyl-[acyl-carrier protein] => 3-Oxodecanoyl-[acp]. Octanoyl-[acp] + Malonyl-[acyl-carrier protein] <=> 3-Oxodecanoyl-[acp] + CO2 + Acyl-carrier protein (R04960, EC 2.3.1.179). Catalysed by 3-oxoacyl-[acyl-carrier-protein] synthase II: fabF.
14) 3-Oxodecanoyl-[acp] => (3R)-3-Hydroxydecanoyl-[acyl-carrier protein]. (3R)-3-Hydroxydecanoyl-[acyl-carrier protein] + NADP+ <=> 3-Oxodecanoyl-[acp] + NADPH (R04534, EC 1.1.1.100). Catalysed by 3-oxoacyl-[acyl-carrier protein] reductase: fabG.
15) (3R)-3-Hydroxydecanoyl-[acyl-carrier protein] => trans-Dec-2-enoyl-[acp]. (3R)-3-Hydroxydecanoyl-[acyl-carrier protein] <=> trans-Dec-2-enoyl-[acp] + H2O (R04535, EC 4.2.1.59). Catalysed by 3-hydroxyacyl-[acyl-carrier protein] dehydratase / trans-2-decenoyl-[acyl-carrier protein] isomerase: fabA; 3-hydroxyacyl-[acyl-carrier-protein] dehydratase: fabZ.
16) trans-Dec-2-enoyl-[acp] => Decanoyl-[acp]. Reaction R04961 or R04962.
17) Decanoyl-[acp] + Malonyl-[acyl-carrier protein] => 3-Oxododecanoyl-[acp]. Decanoyl-[acp] + Malonyl-[acyl-carrier protein] <=> 3-Oxododecanoyl-[acp] + CO2 + Acyl-carrier protein (R04963, EC 2.3.1.179). Catalysed by 3-oxoacyl-[acyl-carrier-protein] synthase II: fabF.
18) 3-Oxododecanoyl-[acp] => (3R)-3-Hydroxydodecanoyl-[acyl-carrier protein]. (3R)-3-Hydroxydodecanoyl-[acyl-carrier protein] + NADP+ <=> 3-Oxododecanoyl-[acp] + NADPH + H+ (R04964, EC 1.1.1.100). Catalysed by 3-oxoacyl-[acyl-carrier protein] reductase: fabG.
19) (3R)-3-Hydroxydodecanoyl-[acyl-carrier protein] => trans-Dodec-2-enoyl-[acp]. (3R)-3-Hydroxydodecanoyl-[acyl-carrier protein] <=> trans-Dodec-2-enoyl-[acp] + H2O (R04965, EC 4.2.1.59). Catalysed by 3-hydroxyacyl-[acyl-carrier protein] dehydratase / trans-2-decenoyl-[acyl-carrier protein] isomerase: fabA; 3-hydroxyacyl-[acyl-carrier-protein] dehydratase: fabZ.
20) trans-Dodec-2-enoyl-[acp] => Dodecanoyl-[acyl-carrier protein]. Reaction R04724 or R04725.
21) Dodecanoyl-[acyl-carrier protein] + Malonyl-[acyl-carrier protein] => 3-Oxotetradecanoyl-[acp]. Dodecanoyl-[acyl-carrier protein] + Malonyl-[acyl-carrier protein] <=> 3-Oxotetradecanoyl-[acp] + CO2 + Acyl-carrier protein (R04726, EC 2.3.1.179). Catalysed by 3-oxoacyl-[acyl-carrier-protein] synthase II: fabF.
22) 3-Oxotetradecanoyl-[acp] => (3R)-3-Hydroxytetradecanoyl-[acyl-carrier protein]. (3R)-3-Hydroxytetradecanoyl-[acyl-carrier protein] + NADP+ <=> 3-Oxotetradecanoyl-[acp] + NADPH + H+ (R04566, EC 1.1.1.100). Catalysed by 3-oxoacyl-[acyl-carrier protein] reductase: fabG.
23) (3R)-3-Hydroxytetradecanoyl-[acyl-carrier protein] => trans-Tetradec-2-enoyl-[acp]. (3R)-3-Hydroxytetradecanoyl-[acyl-carrier protein] <=> trans-Tetradec-2-enoyl-[acp] + H2O (R04568, EC 4.2.1.59). Catalysed by 3-hydroxyacyl-[acyl-carrier protein] dehydratase / trans-2-decenoyl-[acyl-carrier protein] isomerase: fabA; 3-hydroxyacyl-[acyl-carrier-protein] dehydratase: fabZ.
24) trans-Tetradec-2-enoyl-[acp] => Tetradecanoyl-[acp]. Reaction R04966 or R04967.
25) Tetradecanoyl-[acp] + Malonyl-[acyl-carrier protein] => 3-Oxohexadecanoyl-[acp]. Tetradecanoyl-[acp] + Malonyl-[acyl-carrier protein] <=> 3-Oxohexadecanoyl-[acp] + CO2 + Acyl-carrier protein (R04968, EC 2.3.1.179). Catalysed by 3-oxoacyl-[acyl-carrier-protein] synthase II: fabF.
26) 3-Oxohexadecanoyl-[acp] => (3R)-3-Hydroxypalmitoyl-[acyl-carrier protein]. (3R)-3-Hydroxypalmitoyl-[acyl-carrier protein] + NADP+ <=> 3-Oxohexadecanoyl-[acp] + NADPH + H+ (R04543, EC 1.1.1.100). Catalysed by 3-oxoacyl-[acyl-carrier protein] reductase: fabG.
27) (3R)-3-Hydroxypalmitoyl-[acyl-carrier protein] => trans-Hexadec-2-enoyl-[acp]. (3R)-3-Hydroxypalmitoyl-[acyl-carrier protein] <=> trans-Hexadec-2-enoyl-[acp] + H2O (R04544, EC 4.2.1.59). Catalysed by 3-hydroxyacyl-[acyl-carrier protein] dehydratase / trans-2-decenoyl-[acyl-carrier protein] isomerase: fabA; 3-hydroxyacyl-[acyl-carrier-protein] dehydratase: fabZ.
28) trans-Hexadec-2-enoyl-[acp] => Hexadecanoyl-[acp]. Reaction R04969 or R04970.

[Further reactions]
Hexanoyl-CoA => trans-Hex-2-enoyl-CoA. Hexanoyl-CoA + FAD <=> trans-Hex-2-enoyl-CoA + FADH2 (R04751, EC 1.3.8.1). Catalysed by butyryl-CoA dehydrogenase: IPM89_08950.
3-Oxohexanoyl-CoA <=> Butanoyl-CoA + Acetyl-CoA. Acetyl-CoA + Butanoyl-CoA <=> CoA + 3-Oxohexanoyl-CoA (R01177, EC 2.3.1.9). Catalysed by acetyl-CoA C-acetyltransferase: IPM89_05770, IPM89_11960.
Butanoyl-CoA <=> Crotonoyl-CoA. Butanoyl-CoA + FAD <=> FADH2 + Crotonoyl-CoA (R01175, EC 1.3.8.1). Catalysed by butyryl-CoA dehydrogenase: IPM89_08950.
Acetoacetyl-CoA <=> Acetyl-CoA. 2 Acetyl-CoA <=> CoA + Acetoacetyl-CoA (R00238, EC 2.3.1.9). Catalysed by acetyl-CoA C-acetyltransferase: IPM89_05770, IPM89_11960.
Acetyl-CoA => Malonyl-CoA. ATP + Acetyl-CoA + HCO3- <=> ADP + Orthophosphate + Malonyl-CoA (R00742, EC 6.4.1.2). Catalysed by acetyl-CoA carboxylase, biotin carboxylase subunit: accC (IPM89_14135).
Acetyl-CoA + Malonyl-[acyl-carrier protein] => Acetoacetyl-[acp]. Acetyl-CoA + Malonyl-[acyl-carrier protein] <=> Acetoacetyl-[acp] + CoA + CO2 (R10707, EC 2.3.1.180). Catalysed by 3-oxoacyl-[acyl-carrier-protein] synthase III: IPM89_04370.
Hexadecanoic acid => Palmitoyl-CoA. ATP + Hexadecanoic acid + CoA <=> AMP + Palmitoyl-CoA + Diphosphate (R01280, EC 6.2.1.3). Catalysed by long-chain-fatty-acid---CoA ligase: IPM89_06255.
Hexadecanoyl-[acp] => 3-Oxostearoyl-[acp]. Hexadecanoyl-[acp] + Malonyl-[acyl-carrier protein] <=> 3-Oxostearoyl-[acp] + Acyl-carrier protein + CO2 (R07762, EC 2.3.1.179). Catalysed by 3-oxoacyl-[acyl-carrier-protein] synthase II: fabF.
3-Oxostearoyl-[acp] => (3R)-3-Hydroxyoctadecanoyl-[acyl-carrier protein]. 3-Oxostearoyl-[acp] + NADPH + H+ <=> (3R)-3-Hydroxyoctadecanoyl-[acyl-carrier protein] + NADP+ (R07763, EC 1.1.1.100). Catalysed by 3-oxoacyl-[acyl-carrier protein] reductase: fabG.
(3R)-3-Hydroxyoctadecanoyl-[acyl-carrier protein] => (2E)-Octadecenoyl-[acp]. (3R)-3-Hydroxyoctadecanoyl-[acyl-carrier protein] <=> (2E)-Octadecenoyl-[acp] + H2O (R07764, EC 2.3.1.-, 4.2.1.-). Catalysed by 3-hydroxyacyl-[acyl-carrier-protein] dehydratase: fabZ.

The pathway described above: Fatty acid metabolism - Candidatus Competibacteraceae bacterium Lyne_18-Q3-R50-59_BATAC.383_cln
KEGG pathway cbly01212
Class: Pathway map

[Modules complete in this genome]
beta-Oxidation, acyl-CoA synthesis (M00086)
Fatty acid biosynthesis, elongation (M00083)
